One subsystem of starting_model (opencobra/cobratoolbox), a genome-scale metabolic model of Homo sapiens: 20 reactions and 15 genes.

reaction | equation | compartment | EC | gene rule | PMID
2-Aminoacrylate sulfotransferase | 2-aminoacrylic acid + NADPH + 3'-Phosphoadenylyl sulfate => NADP+ + Adenosine 3',5'-bisphosphate + L-cysteate(1-) | cytosol | - | - | -
L-Cysteate:2-oxoglutarate aminotransferase | L-cysteate(1-) + 2-Oxoglutarate <=> L-glutamate(1-) + 3-sulfonatopyruvate(2-) | cytosol | 2.6.1.1 | GOT1 | -
L-sulfolactate dehydrogenase (NAD+) | NAD+ + (S)-3-sulfonatolactate(2-) <=> H+ + NADH + 3-sulfonatopyruvate(2-) | cytosol | 1.1.1.310 | (MDH1) or (MDH1B) | -
Cysteine transaminase | 2-Oxoglutarate + L-cysteine <=> L-glutamate(1-) + Mercaptopyruvate | cytosol | 2.6.1.1, 2.6.1.3 | GOT1 | -
MCLOR | NAD+ + 3-Mercaptolactate <=> H+ + NADH + Mercaptopyruvate | cytosol | - | (LDHAL6B) or (LDHB and LDHA) or (UEVLD) or (LDHC) or (LDHC) or (LDHB) or (LDHAL6A) or (LDHA) | -
3-mercaptopyruvate sulfurtransferase | Hydrogen cyanide + Mercaptopyruvate => H+ + pyruvate + Thiocyanate | cytosol | 2.8.1.2 | MPST | -
3-sulfino-alanine transaminase (irreversible) | H+ + 2-Oxoglutarate + 3-Sulfino-L-alanine => L-glutamate(1-) + 3-Sulfinopyruvate | cytosol | 2.6.1.1 | GOT1 | -
3-sulfinopyruvate hydrolase (spotaneous reaction) | H2O + 3-Sulfinopyruvate => H+ + pyruvate + Sulfite | cytosol | 3.13.1 | - | -
Sulfite oxidase | H2O [cytosol] + Sulfite [cytosol] + 2 Ferricytochrome c [mitochondrion] => 2 H+ [cytosol] + 2 Ferrocytochrome C [mitochondrion] + Sulfate [cytosol] | several | 1.8.2.1 | SUOX | -
3-sulfino-alanine transaminase (irreversible), mitochondrial | H+ + 2-Oxoglutarate + 3-Sulfino-L-alanine => L-glutamate(1-) + 3-Sulfinopyruvate | mitochondrion | 2.6.1.1 | GOT2 | -
3-sulfinopyruvate hydrolase (spotaneous reaction), mitochondrial | H2O + 3-Sulfinopyruvate => H+ + pyruvate + Sulfite | mitochondrion | 3.13.1 | - | -
L-Cysteine:2-oxoglutarate aminotransferase | 2-Oxoglutarate + L-cysteine <=> L-glutamate(1-) + Mercaptopyruvate | mitochondrion | 2.6.1.1, 2.6.1.3 | GOT2 | -
Aspartate aminotransferase, cysteate forming, mitochondria | 2-Oxoglutarate + L-cysteate(1-) <=> L-glutamate(1-) + 3-sulfonatopyruvate(2-) | mitochondrion | 2.6.1.1 | GOT2 | -
L-sulfolactate dehydrogenase (NAD+), mitochondrial | NAD+ + (S)-3-sulfonatolactate(2-) <=> H+ + NADH + 3-sulfonatopyruvate(2-) | mitochondrion | 1.1.1.310 | MDH2 | -
Cyanide sulfurtransferase, mitochondrial | Thiosulfate + Hydrogen cyanide => H+ + Sulfite + Thiocyanate | mitochondrion | 2.8.1.1 | TST | -
Glutathione:cystine oxidoreductase | 2 Reduced glutathione + L-cystine <=> 2 L-cysteine + Oxidized glutathione | cytosol | 1.8.4.4 | - | -
3-mercaptolactate:cysteine reductase | NAD+ + L-cysteine + 3-Mercaptolactate => H+ + NADH + 3-mercaptolactate-cysteine disulfide | cytosol | - | - | -
L-Cystine Lysteine-lyase (deaminating) | H2O + L-cystine => Ammonium + pyruvate + 3-disulfanyl-L-alanine | cytosol | 4.4.1.1, 4.4.1.8, 4.4.1. | - | -
Cystathionine g lyase | H2O + L-cystathionine => Ammonium + 2-Oxobutanoate + L-cysteine | cytosol | 4.4.1.1 | (CTH) or (CTH) | -
L-sulfolactate transport (cytosol to extracellular) | (S)-3-sulfonatolactate(2-) [cytosol] => (S)-3-sulfonatolactate(2-) [extracellular space] | several | - | - | -

Genes: GOT1, GOT2, TST, CTH, LDHAL6B, LDHB, LDHA, UEVLD, LDHC, LDHAL6A, MPST, MDH1, MDH1B, MDH2, SUOX

Subsystem: Cysteine Metabolism